Path2Models BMID000000140404: Glucosinolate biosynthesis
Organism: Rattus norvegicus
3 reactions and 5 genes.
The model assigns no subsystems; reactions are grouped by the KEGG pathway of their KEGG reaction, so a group may be only a fragment of its pathway. Arrows are two-way because the pipeline did not curate directions.

1. L-Valine:2-oxoglutarate aminotransferase (MNXR32586_i), EC 2.6.1.42, 2.6.1.6
   3-methyl-2-oxobutanoate + L-glutamate <-> L-valine zwitterion + 2-oxoglutarate  (intracellular)
   Genes: Bcat1 or Bcat2
   KEGG R01214

2. L-Isoleucine:2-oxoglutarate aminotransferase (MNXR31743_i), EC 2.6.1.42, 2.6.1.67
   2-oxoglutarate + L-isoleucine zwitterion <-> (S)-3-methyl-2-oxovalerate + L-glutamate  (intracellular)
   Genes: Bcat1 or Bcat2 or Il4i1 or 4930438A08Rikl or Lao1
   KEGG R02199

3. L-Leucine:2-oxoglutarate aminotransferase (MNXR31792_i), EC 2.6.1.42, 2.6.1.6, 2.6.1.67
   4-methyl-2-oxopentanoate + L-glutamate <-> L-leucine zwitterion + 2-oxoglutarate  (intracellular)
   Genes: Bcat1 or Bcat2
   KEGG R01090